One subsystem of AGORA2 Escherichia coli 99 1781, a genome-scale metabolic model of Escherichia coli 99 1781, version 2.01: 85 reactions and 70 genes.

reaction | equation | compartment | EC | gene rule | PMID
2,3-Cyclic UMP 3-nucleotidohydrolase | 2,3-cyclic UMP(1-) + H2O -> 3-UMP(2-) + H+ | cytosol | 3.1.4.16 | BC65_RS00270 | -
2,3-Cyclic CMP 3-nucleotidohydrolase | 2,3-Cyclic CMP + H2O -> 3-cmp + H+ | cytosol | 3.1.4.16 | BC65_RS00270 | -
2,3-Cyclic AMP 3-nucleotidohydrolase | 2,3-Cyclic AMP + H2O -> 3-AMP(2-) + H+ | cytosol | 3.1.4.16 | BC65_RS00270 | -
2,3-Cyclic GMP 3-nucleotidohydrolase | 2,3-Cyclic GMP + H2O -> 3-GMP + H+ | cytosol | 3.1.4.16 | BC65_RS00270 | -
Adenylate Kinase | AMP + ATP <-> 2 ADP | cytosol | 2.7.4.3 | 1005439.3.716_17.peg | -
Adentylate Kinase (GTP) | AMP + GTP <-> ADP + GDP | cytosol | 2.7.4.10, 2.7.4.4 | 1005439.3.716_17.peg | -
Adenylate Cyclase | ATP -> 3,5-cyclic AMP(1-) + Diphosphate | cytosol | 4.6.1.1 | (BC65_RS05795 or WP_000281680.1 or BC65_RS02335) or (BC65_RS05795 or WP_000281680.1 or BC65_RS02335) | -
3, 5-Cyclic-Nucleotide Phosphodiesterase | 3,5-cyclic AMP(1-) + H2O -> AMP + H+ | cytosol | 3.1.4.17, 3.1.4.53 | BC65_RS05875 | -
ADPribose Diphosphatase | ADPribose + H2O -> AMP + 2 H+ + alpha-D-Ribose 5-phosphate | cytosol | 3.6.1.13 | WP_000917117.1 or BC65_RS05865 | -
AMP nucleosidase | AMP + H2O -> Adenine + alpha-D-Ribose 5-phosphate | cytosol | 3.2.2.4 | BC65_RS11760 or WP_001060244.1 | -
Purine-Nucleoside Phosphorylase (Adenosine) | Adenosine + phosphate <-> Adenine + alpha-D-Ribose 1-phosphate | cytosol | 2.4.2.1 | BC65_RS23065 or WP_000224877.1 | -
Purine-Nucleoside Phosphorylase (Xanthosine) | phosphate + xanthosine <-> alpha-D-Ribose 1-phosphate + Xanthine | cytosol | 2.4.2.-, 2.4.2.1 | BC65_RS23065 or WP_000224877.1 | -
Ap4A hydrolase | P(1),P(4)-bis(5-adenosyl) tetraphosphate(4-) + H2O -> 2 ADP + 2 H+ | cytosol | 3.6.1.41 | BC65_RS22730 | -
3, 5-Bisphosphate Nucleotidase | H2O + adenosine 3,5-bismonophosphate(4-) -> AMP + phosphate | cytosol | 3.1.3.7, 3.1.3.97 | BC65_RS00265 | -
3,5-Cyclic-nucleotide 5-nucleotidohydrolase | 3,5-Cyclic nucleotide + H2O <-> Nucleoside 5-phosphate | cytosol | - | BC65_RS05875 | -
ATPcytidine 5-Phosphotransferase | ATP + Cytidine -> ADP + CMP + H+ | cytosol | 2.7.1.213, 2.7.1.48 | BC65_RS11110 or WP_001295424.1 or (WP_000808389.1 or BC65_RS07055) | -
cytidine kinase (GTP) | Cytidine + GTP -> CMP + GDP + H+ | cytosol | 2.7.1.213, 2.7.1.48 | BC65_RS11110 or WP_001295424.1 or (WP_000808389.1 or BC65_RS07055) | -
Cytidylate Kinase (CMP) | ATP + CMP <-> ADP + CDP | cytosol | 2.7.4.14, 2.7.4.25 | BC65_RS18300 or WP_000125016.1 | -
adenylate kinase (CTP) | AMP + CTP <-> ADP + CDP | cytosol | - | 1005439.3.716_17.peg | -
Nucleoside-Diphosphate Kinase (ATP:CDP) | ATP + CDP <-> ADP + CTP | cytosol | 2.7.4.6 | BC65_RS08520 or WP_000963837.1 | -
dCTP deaminase | CTP + H2O + H+ -> Ammonium + UTP | cytosol | 3.5.4.13 | WP_001234777.1 or BC65_RS11115 | -
CTP Synthase (NH3) | ATP + Ammonium + UTP -> ADP + CTP + 2 H+ + phosphate | cytosol | 6.3.4.2 | BC65_RS07170 or (WP_000207678.1 or BC65_RS05200) | -
ribonucleoside-triphosphate reductase (CTP) | CTP + Reduced thioredoxin -> dCTP + H2O + Oxidized thioredoxin | cytosol | 1.17.4.2 | BC65_RS00150 | -
adenylate kinase (dCTP) | AMP + dCTP <-> ADP + dCDP | cytosol | - | 1005439.3.716_17.peg | -
Cytidylate Kinase (dCMP) | ATP + dCMP <-> ADP + dCDP | cytosol | 2.7.4.13, 2.7.4.14, 2.7.4.25 | WP_000125016.1 or BC65_RS18300 | -
Nucleoside-Diphosphate Kinase (ATP:dCDP) | ATP + dCDP <-> ADP + dCTP | cytosol | 2.7.4.6 | BC65_RS08520 or WP_000963837.1 | -
dCTP deaminase | dCTP + H2O + H+ -> dUTP + Ammonium | cytosol | 3.5.4.13 | WP_001234777.1 or BC65_RS11115 | -
adenylate kinase (dUTP) | AMP + dUTP <-> ADP + dUDP | cytosol | - | 1005439.3.716_17.peg | -
Nucleoside-Diphosphate Kinase (ATP:dUDP) | ATP + dUDP <-> ADP + dUTP | cytosol | 2.7.4.6 | BC65_RS08520 or WP_000963837.1 | -
ATP:dUMP Phosphotransferase | ATP + dUMP <-> ADP + dUDP | cytosol | 3.2.1.18 | BC65_RS00860 or BC65_RS03265 or WP_001301691.1 | -
UTPcytidine 5-phosphotransferase | Cytidine + UTP -> CMP + H+ + UDP | cytosol | 2.7.1.48 | BC65_RS11110 or WP_001295424.1 or (WP_000808389.1 or BC65_RS07055) | -
Nucleoside-Diphosphate Kinase (ATP:UDP) | ATP + UDP <-> ADP + UTP | cytosol | 2.7.4.6 | 1005439.3.3383_16.peg | -
ribonucleoside-triphosphate reductase (UTP) | Reduced thioredoxin + UTP -> dUTP + H2O + Oxidized thioredoxin | cytosol | 1.17.4.2 | BC65_RS00150 | -
Uridine triphosphate:AMP phosphotransferase | AMP + UTP <-> ADP + UDP | cytosol | 2.7.4.10 | 1005439.3.716_17.peg | -
Ribonucleoside-Diphosphate Reductase (CDP) | CDP + Reduced thioredoxin -> dCDP + H2O + Oxidized thioredoxin | cytosol | 1.17.4.1 | BC65_RS10115 or (BC65_RS07685 and BC65_RS07680 and BC65_RS07690) or BC65_RS10120 | -
Deoxyguanylate Kinase (dGMP:ATP) | ATP + dGMP <-> ADP + dGDP | cytosol | 2.7.4.12, 2.7.4.13, 2.7.4.8 | (BC65_RS00860 or BC65_RS03265 or WP_001301691.1) or (WP_001301691.1 or BC65_RS03265 or BC65_RS00860) | -
adenylate kinase (dGTP) | AMP + dGTP <-> ADP + dGDP | cytosol | - | 1005439.3.716_17.peg | -
Nucleoside-Diphosphate Kinase (ATP:dGDP) | ATP + dGDP <-> ADP + dGTP | cytosol | 2.7.4.6 | BC65_RS08520 or WP_000963837.1 | -
Nucleoside triphosphate tripolyhydrolase | dGTP + H2O -> Deoxyguanosine + triphosphate(5-) | cytosol | 3.1.5.1 | WP_000057080.1 | -
adenylate kinase (Inorganic triphosphate) | AMP + triphosphate(5-) <-> ADP + Diphosphate | cytosol | 2.7.4.3 | BC65_RS20545 or WP_001220233.1 | -
Deoxyuridine Kinase (ATP:Deoxyuridine) | ATP + Deoxyuridine -> ADP + dUMP + H+ | cytosol | 2.7.1.145, 2.7.1.21 | (BC65_RS15570 or WP_000068079.1) or WP_001173673.1 | -
Thymidylate Synthase | dUMP + 5,10-Methylenetetrahydrofolate -> 7,8-Dihydrofolate + dTMP | cytosol | 2.1.1.45 | 1005439.3.3740_20.peg | -
DTMP Kinase | ATP + dTMP -> ADP + dTDP | cytosol | 2.7.4.12, 2.7.4.13, 2.7.4.9 | BC65_RS16900 or WP_001256997.1 | -
adenylate kinase (dTTP) | AMP + dTTP <-> ADP + dTDP | cytosol | - | 1005439.3.716_17.peg | -
Nucleoside-Diphosphate Kinase (ATP:dTDP) | ATP + dTDP <-> ADP + dTTP | cytosol | 2.7.4.6 | BC65_RS08520 or WP_000963837.1 | -
Deoxyuridine Phosphorylase | Deoxyuridine + phosphate <-> 2-Deoxy-D-ribose 1-phosphate + uracil | cytosol | 2.4.2.1, 2.4.2.2, 2.4.2.3, 2.4.2.4 | BC65_RS23065 or WP_000224877.1 | -
guanosine-5-triphosphate,3-diphosphate diphosphatase | Guanosine 3-diphosphate 5-triphosphate + H2O -> H+ + phosphate + Guanosine 3,5-bis(diphosphate) | cytosol | 3.6.1.40 | WP_001295254.1 or BC65_RS02475 | -
guanosine-3,5-bis(diphosphate) 3-diphosphatase | H2O + Guanosine 3,5-bis(diphosphate) -> GDP + Diphosphate | cytosol | 3.1.7.2 | BC65_RS07150 or BC65_RS03255 | -
Inosine hydrolase | H2O + Inosine -> Hypoxanthine + D-ribose | cytosol | 3.2.2.8 | BC65_RS10425 or BC65_RS22840 | -
hypoxanthine dehydrogenase | H2O + Hypoxanthine + NAD+ -> H+ + NADH + Xanthine | cytosol | 1.17.1.4 | BC65_RS21540 or BC65_RS06685 or BC65_RS06680 or BC65_RS06675 | -
Nucleoside-Diphosphate Kinase (ATP:GDP) | ATP + GDP <-> ADP + GTP | cytosol | 2.7.4.6 | BC65_RS08520 or WP_000963837.1 | -
Nucleoside-Diphosphate Kinase (ATP:DIDP) | ATP + dIDP <-> ADP + dITP(4-) | cytosol | 2.7.4.6 | WP_000963837.1 | -
ATP:nucleoside-phosphate phosphotransferase | ATP + Nucleoside phosphate <-> ADP + Nucleoside diphosphate | cytosol | - | BC65_RS03265 or WP_001301691.1 or BC65_RS00860 | -
5-Nucleotidase (dAMP) | dAMP(2-) + H2O -> 2-deoxyadenosine + phosphate | cytosol | 3.1.3.5, 3.1.3.89 | BC65_RS20515 | -
Deoxyadenosine Deaminase | 2-deoxyadenosine + H2O + H+ -> Deoxyinosine + Ammonium | cytosol | 3.5.4.4 | WP_000567512.1 or BC65_RS13605 | -
5-Nucleotidase (AMP) | AMP + H2O -> Adenosine + phosphate | cytosol | 3.1.3.5 | BC65_RS20515 | -
Adenosine Kinase | Adenosine + ATP -> ADP + AMP + H+ | cytosol | 2.7.1.20, 2.7.1.74 | WP_001269520.1 or BC65_RS22480 | -
5-Nucleotidase (dGMP) | dGMP + H2O -> Deoxyguanosine + phosphate | cytosol | 3.1.3.5, 3.1.3.89 | BC65_RS20515 | -
3, 5-Cyclic-Nucleotide Phosphodiesterase | 3,5-cyclic GMP(1-) + H2O -> GMP + H+ | cytosol | 3.1.4.17, 3.1.4.35 | BC65_RS05875 | -
Guanylate Kinase (GMP:ATP) | ATP + GMP <-> ADP + GDP | cytosol | 2.7.4.8 | (BC65_RS00860 or WP_001301691.1 or BC65_RS03265) or (BC65_RS00860 or WP_001301691.1 or BC65_RS03265) | -
guanylate kinase (GMPdATP) | dATP + GMP <-> dADP + GDP | cytosol | 2.7.4.8 | BC65_RS00860 or WP_001301691.1 or BC65_RS03265 | -
adenylate kinase (dATP) | AMP + dATP <-> ADP + dADP | cytosol | - | 1005439.3.716_17.peg | -
Nucleoside-Diphosphate Kinase (ATP:dADP) | ATP + dADP <-> ADP + dATP | cytosol | 2.7.4.6 | BC65_RS08520 or WP_000963837.1 | -
ATP:AMP Phosphotransferase Ec:2.7.4.11 | ATP + dAMP(2-) <-> ADP + dADP | cytosol | 2.7.4.11 | BC65_RS20545 or WP_001220233.1 | -
GMP Reductase | GMP + 2 H+ + NADPH -> IMP + NADP+ + Ammonium | cytosol | 1.7.1.7 | 1005439.3.284.peg | -
Adenylosuccinate Synthase | L-aspartate + GTP + IMP -> N6-(1,2-Dicarboxyethyl)-AMP + GDP + 2 H+ + phosphate | cytosol | 6.3.4.4 | 1005439.3.5137.peg | -
IMP Dehydrogenase | H2O + IMP + NAD+ -> H+ + NADH + Xanthosine 5-phosphate | cytosol | 1.1.1.205 | 1005439.3.3372_19.peg | -
GMP Synthase | ATP + L-glutamine + H2O + Xanthosine 5-phosphate -> AMP + L-glutamate + GMP + 2 H+ + Diphosphate | cytosol | 6.3.5.2 | 1005439.3.3373_17.peg | -
5-Nucleotidase (GMP) | GMP + H2O -> Guanosine + phosphate | cytosol | 3.1.3.5 | BC65_RS20515 | -
Guanosine ribohydrolase | Guanosine + H2O -> Guanine + D-ribose | cytosol | 3.2.2.1 | BC65_RS10425 or BC65_RS22840 | -
guanosine kinase | ATP + Guanosine -> ADP + GMP + H+ | cytosol | 2.7.1.73 | BC65_RS20530 | -
Guanosine Aminohydrolase | Guanosine + H2O + H+ <-> Ammonium + xanthosine | cytosol | 3.5.4.15 | BC65_RS11315 | -
Xanthosine hydrolase | H2O + xanthosine -> D-ribose + Xanthine | cytosol | 3.2.2.8 | BC65_RS10425 or BC65_RS22840 | -
5-Nucleotidase (XMP) | H2O + Xanthosine 5-phosphate -> phosphate + xanthosine | cytosol | 3.1.3.5 | BC65_RS20515 | -
Ribonucleoside-Diphosphate Reductase (ADP) | ADP + Reduced thioredoxin -> dADP + H2O + Oxidized thioredoxin | cytosol | 1.17.4.1 | BC65_RS10115 or (BC65_RS07680 and BC65_RS07690 and BC65_RS07685) or BC65_RS10120 | -
Ribonucleoside-Diphosphate Reductase (GDP) | GDP + Reduced thioredoxin -> dGDP + H2O + Oxidized thioredoxin | cytosol | 1.17.4.1 | BC65_RS10115 or (BC65_RS07685 and BC65_RS07690 and BC65_RS07680) or BC65_RS10120 | -
Ribonucleoside-Diphosphate Reductase (UDP) | Reduced thioredoxin + UDP -> dUDP + H2O + Oxidized thioredoxin | cytosol | 1.17.4.1 | BC65_RS10115 or (BC65_RS07685 and BC65_RS07680 and BC65_RS07690) or BC65_RS10120 | -
ribonucleoside-triphosphate reductase (ATP) | ATP + Reduced thioredoxin -> dATP + H2O + Oxidized thioredoxin | cytosol | 1.17.4.2 | BC65_RS00150 | -
ribonucleoside-triphosphate reductase (GTP) | GTP + Reduced thioredoxin -> dGTP + H2O + Oxidized thioredoxin | cytosol | 1.17.4.2 | BC65_RS00150 | -
Sulfate Adenylyltransferase | ATP + H+ + sulfate -> 5-adenylyl sulfate(2-) + Diphosphate | cytosol | 2.7.7.4 | 1005439.3.3656_9.peg or 1005439.3.3657_10.peg | -
Adenylyl-Sulfate Kinase | 5-adenylyl sulfate(2-) + ATP -> ADP + H+ + Phosphoadenosine phosphosulfate | cytosol | 2.7.1.25 | 1005439.3.3655.peg | -
Thymidine Kinase (ATP:Thymidine) | ATP + Thymidine -> ADP + dTMP + H+ | cytosol | 2.7.1.145, 2.7.1.21 | (BC65_RS15570 or WP_000068079.1) or WP_001173673.1 | -
UMP Kinase | ATP + UMP <-> ADP + UDP | cytosol | 2.7.4.14, 2.7.4.22, 2.7.4.4 | (WP_001220233.1 or BC65_RS20545) or (BC65_RS00860 or WP_001301691.1 or BC65_RS03265) | -
ITPcytidine 5-phosphotransferase | Cytidine + ITP(3-) -> CMP + H+ + IDP(3-) | cytosol | 2.7.4.14 | (WP_000125016.1 or BC65_RS18300) or (WP_000808389.1 or BC65_RS07055) | -
Nucleoside-Diphosphate Kinase (ATP:IDP) | ATP + IDP(3-) <-> ADP + ITP(3-) | cytosol | 2.7.4.6 | BC65_RS08520 or WP_000963837.1 | -

Genes: BC65_RS00270, 1005439.3.716_17.peg, BC65_RS20545, WP_001220233.1, BC65_RS05795, WP_000281680.1, BC65_RS02335, WP_001269520.1, BC65_RS22480, WP_000917117.1, BC65_RS05865, 1005439.3.3655.peg, 1005439.3.5137.peg, BC65_RS11760, WP_001060244.1, BC65_RS22730, BC65_RS00265, BC65_RS05875, BC65_RS07170, WP_000207678.1, BC65_RS05200, BC65_RS11110, WP_001295424.1, WP_000808389.1, BC65_RS07055, WP_000125016.1, BC65_RS18300, WP_000567512.1, BC65_RS13605, WP_001234777.1, BC65_RS11115, BC65_RS00860, BC65_RS03265, WP_001301691.1, BC65_RS16900, WP_001256997.1, BC65_RS15570, WP_000068079.1, WP_001173673.1, BC65_RS23065, WP_000224877.1, 1005439.3.284.peg, 1005439.3.3373_17.peg, BC65_RS10425, BC65_RS22840, BC65_RS20530, WP_001295254.1, BC65_RS02475, BC65_RS21540, BC65_RS06685, BC65_RS06680, BC65_RS06675, 1005439.3.3372_19.peg, BC65_RS08520, WP_000963837.1, 1005439.3.3383_16.peg, BC65_RS20515, WP_000057080.1, BC65_RS07150, BC65_RS03255, BC65_RS10115, BC65_RS07680, BC65_RS07690, BC65_RS07685, BC65_RS10120, BC65_RS00150, 1005439.3.3656_9.peg, 1005439.3.3657_10.peg, 1005439.3.3740_20.peg, BC65_RS11315

Subsystem: Nucleotide interconversion